Omega-3 fatty acid metabolism in Homo sapiens
Subsystem of model_modified (SysBioChalmers/EnzymeConstrained_humanModels), a genome-scale metabolic model of Homo sapiens. It holds 64 reactions and 38 genes.

1. HMR 2472 (HMR_2472), EC 1.14.19.-
   H+ + linolenoyl-CoA + NADPH + O2 => (6Z,9Z,12Z,15Z)-octadecatetraenoyl-CoA + 2 H2O + NADP+  (cytosol)
   Genes: FADS2 or FADS1 or FADS3

2. HMR_2475, EC 2.3.1.199
   (6Z,9Z,12Z,15Z)-octadecatetraenoyl-CoA + H+ + malonyl-CoA => 3-keto-eicosa-8,11,14,17-all-cis-tetraenoyl-CoA + CO2 + CoA  (cytosol)
   Genes: ELOVL5 or ELOVL1 or ELOVL7 or ELOVL6
   Evidence: PMID 10970790

3. HMR_2478, EC 1.1.1.330
   3-keto-eicosa-8,11,14,17-all-cis-tetraenoyl-CoA + H+ + NADPH => 3(S)-hydroxy-all-cis-8,11,14,17-eicosatetraenoyl-CoA + NADP+  (cytosol)
   Genes: HSD17B12
   Evidence: PMID 10970790

4. HMR_2480, EC 4.2.1.134
   3(S)-hydroxy-all-cis-8,11,14,17-eicosatetraenoyl-CoA => eicosa-(2E,8Z,11Z,14Z,17Z)-pentaenoyl-CoA + H2O  (cytosol)
   Genes: HACD3 or HIGD2A or HACD1 or HACD2
   Evidence: PMID 10970790

5. HMR_2482, EC 1.3.1.93
   eicosa-(2E,8Z,11Z,14Z,17Z)-pentaenoyl-CoA + H+ + NADPH => (8Z,11Z,14Z,17Z)-eicosatetraenoyl-CoA + NADP+  (cytosol)
   Genes: TECR
   Evidence: PMID 10970790

6. HMR 2484 (HMR_2484), EC 1.14.19.-
   (8Z,11Z,14Z,17Z)-eicosatetraenoyl-CoA + H+ + NADPH + O2 => (5Z,8Z,11Z,14Z,17Z)-eicosapentaenoyl-CoA + 2 H2O + NADP+  (cytosol)
   Genes: FADS2 or FADS1 or FADS3

7. HMR_2486, EC 2.3.1.199
   (5Z,8Z,11Z,14Z,17Z)-eicosapentaenoyl-CoA + H+ + malonyl-CoA => 3-oxo-docosa-7,10,13,16,19-all-cis-pentaenoyl-CoA + CO2 + CoA  (cytosol)
   Genes: ELOVL5 or ELOVL1 or ELOVL7 or ELOVL6
   Evidence: PMID 10970790

8. HMR_2489, EC 1.1.1.330
   3-oxo-docosa-7,10,13,16,19-all-cis-pentaenoyl-CoA + H+ + NADPH => 3(S)-hydroxy-docosa-7,10,13,16,19-all-cis-pentaenoyl-CoA + NADP+  (cytosol)
   Genes: HSD17B12
   Evidence: PMID 10970790

9. HMR_2491, EC 4.2.1.134
   3(S)-hydroxy-docosa-7,10,13,16,19-all-cis-pentaenoyl-CoA => 2-trans-7,10,13,16,19-all-cis-docosahexaenoyl-CoA + H2O  (cytosol)
   Genes: HACD3 or HIGD2A or HACD1 or HACD2
   Evidence: PMID 10970790

10. HMR_2493, EC 1.3.1.93
   2-trans-7,10,13,16,19-all-cis-docosahexaenoyl-CoA + H+ + NADPH => (7Z,10Z,13Z,16Z,19Z)-docosapentaenoyl-CoA + NADP+  (cytosol)
   Genes: TECR
   Evidence: PMID 10970790

11. HMR_2497, EC 2.3.1.199
   (7Z,10Z,13Z,16Z,19Z)-docosapentaenoyl-CoA + H+ + malonyl-CoA => 3-oxo-tetracosa-9,12,15,18,21-all-cis-pentaenoyl-CoA + CO2 + CoA  (cytosol)
   Genes: ELOVL5 or ELOVL1 or ELOVL7 or ELOVL6
   Evidence: PMID 10970790

12. HMR_2499, EC 1.1.1.330
   3-oxo-tetracosa-9,12,15,18,21-all-cis-pentaenoyl-CoA + H+ + NADPH => 3(S)-hydroxy-tetracosa-9,12,15,18,21-all-cis-pentaenoyl-CoA + NADP+  (cytosol)
   Genes: HSD17B12
   Evidence: PMID 10970790

13. HMR_2501, EC 4.2.1.134
   3(S)-hydroxy-tetracosa-9,12,15,18,21-all-cis-pentaenoyl-CoA => 2-trans-9,12,15,18,21-all-cis-tetracosahexaenoyl-CoA + H2O  (cytosol)
   Genes: HACD3 or HIGD2A or HACD1 or HACD2
   Evidence: PMID 10970790

14. HMR_2503, EC 1.3.1.93
   2-trans-9,12,15,18,21-all-cis-tetracosahexaenoyl-CoA + H+ + NADPH => (9Z,12Z,15Z,18Z,21Z)-tetracosapentaenoyl-CoA + NADP+  (cytosol)
   Genes: TECR
   Evidence: PMID 10970790

15. HMR_2505, EC 1.14.19.3
   (9Z,12Z,15Z,18Z,21Z)-tetracosapentaenoyl-CoA + H+ + NADH + O2 => (6Z,9Z,12Z,15Z,18Z,21Z)-tetracosahexaenoyl-CoA + 2 H2O + NAD+  (cytosol)
   Genes: FADS2 or FADS1 or FADS3

16. HMR_2515, EC 2.3.1.199
   (8Z,11Z,14Z,17Z)-eicosatetraenoyl-CoA + H+ + malonyl-CoA => 3-oxo-docosa-10,13,16,19-all-cis-tetraenoyl-CoA + CO2 + CoA  (cytosol)
   Genes: ELOVL5 or ELOVL1 or ELOVL7 or ELOVL6
   Evidence: PMID 10970790

17. HMR_2516, EC 1.1.1.330
   3-oxo-docosa-10,13,16,19-all-cis-tetraenoyl-CoA + H+ + NADPH => 3(S)-hydroxy-docosa-10,13,16,19-all-cis-tetraenoyl-CoA + NADP+  (cytosol)
   Genes: HSD17B12
   Evidence: PMID 10970790

18. HMR_2518, EC 4.2.1.134
   3(S)-hydroxy-docosa-10,13,16,19-all-cis-tetraenoyl-CoA => H2O + trans,cis,cis,cis,cis-2,10,13,16,19-docosapentaenoyl-CoA  (cytosol)
   Genes: HACD3 or HIGD2A or HACD1 or HACD2
   Evidence: PMID 10970790

19. HMR_2520, EC 1.3.1.93
   H+ + NADPH + trans,cis,cis,cis,cis-2,10,13,16,19-docosapentaenoyl-CoA => 10,13,16,19-docosatetraenoyl-CoA + NADP+  (cytosol)
   Genes: TECR
   Evidence: PMID 10970790

20. HMR_2522, EC 2.3.1.199
   10,13,16,19-docosatetraenoyl-CoA + H+ + malonyl-CoA => 3-oxo-tetracosa-12,15,18,21-all-cis-tetraenoyl-CoA + CO2 + CoA  (cytosol)
   Genes: ELOVL5 or ELOVL1 or ELOVL7 or ELOVL6
   Evidence: PMID 10970790

21. HMR_2524, EC 1.1.1.330
   3-oxo-tetracosa-12,15,18,21-all-cis-tetraenoyl-CoA + H+ + NADPH => 3(S)-hydroxy-tetracosa-12,15,18,21-all-cis-tetraenoyl-CoA + NADP+  (cytosol)
   Genes: HSD17B12
   Evidence: PMID 10970790

22. HMR_2526, EC 4.2.1.134
   3(S)-hydroxy-tetracosa-12,15,18,21-all-cis-tetraenoyl-CoA => H2O + trans,cis,cis,cis,cis-2,12,15,18,21-tetracosapentaenoyl-CoA  (cytosol)
   Genes: HACD3 or HIGD2A or HACD1 or HACD2
   Evidence: PMID 10970790

23. HMR_2528, EC 1.3.1.93
   H+ + NADPH + trans,cis,cis,cis,cis-2,12,15,18,21-tetracosapentaenoyl-CoA => 12,15,18,21-tetracosatetraenoyl-CoA + NADP+  (cytosol)
   Genes: TECR
   Evidence: PMID 10970790

24. HMR_2510, EC 1.3.3.6
   (6Z,9Z,12Z,15Z,18Z,21Z)-tetracosahexaenoyl-CoA + O2 => delta2-THA-CoA + H2O2  (peroxisome)
   Genes: ACOX3 or ACOX1
   Evidence: PMID 11734209

25. HMR_2511, EC 4.2.1.17
   delta2-THA-CoA + H2O => 3-hydroxy-THA-CoA  (peroxisome)
   Genes: HADHA and EHHADH and ECI1 and ECI2
   Evidence: PMID 11734209

26. HMR_2512, EC 1.1.1.35, 1.1.1.211
   3-hydroxy-THA-CoA + NAD+ => 3-keto-THA-CoA + H+ + NADH  (peroxisome)
   Genes: ACAA1 and EHHADH and HSD17B4
   Evidence: PMID 11734209

27. HMR_2513, EC 2.3.1.16
   3-keto-THA-CoA + CoA => (4Z,7Z,10Z,13Z,16Z,19Z)-docosahexaenoyl-CoA + acetyl-CoA  (peroxisome)
   Genes: ACAA1 and MYO5B
   Evidence: PMID 11734209

28. Very-Long-Chain 3-Oxoacyl Coenzyme A Synthase (HMR_2530), EC 2.3.1.199
   H+ + linolenoyl-CoA + malonyl-CoA => 3-oxoeicosa-cis,cis,cis-11,14,17-trienoyl-CoA + CO2 + CoA  (cytosol)
   Genes: ELOVL5 or ELOVL1 or ELOVL7 or ELOVL6
   Evidence: PMID 10970790

29. Very-Long-Chain 3-Oxoacyl Coenzyme A Reductase (HMR_2533), EC 1.1.1.330
   3-oxoeicosa-cis,cis,cis-11,14,17-trienoyl-CoA + H+ + NADPH => (3S)-hydroxy-eicosa-cis,cis,cis-11,14,17-trienoyl-CoA + NADP+  (cytosol)
   Genes: HSD17B12
   Evidence: PMID 10970790

30. Very-Long-Chain (3R)-3-Hydroxyacyl Coenzyme A Dehydratase (HMR_2535), EC 4.2.1.134
   (3S)-hydroxy-eicosa-cis,cis,cis-11,14,17-trienoyl-CoA => H2O + trans,cis,cis,cis-2,11,14,17-eicosatetraenoyl-CoA  (cytosol)
   Genes: HACD3 or HIGD2A or HACD1 or HACD2
   Evidence: PMID 10970790

31. Very-Long-Chain Enoyl Coenzyme A Reductase (HMR_2537), EC 1.3.1.93
   H+ + NADPH + trans,cis,cis,cis-2,11,14,17-eicosatetraenoyl-CoA => (11Z,14Z,17Z)-eicosatrienoyl-CoA + NADP+  (cytosol)
   Genes: TECR
   Evidence: PMID 10970790

32. Very-Long-Chain 3-Oxoacyl Coenzyme A Synthase (HMR_2540), EC 2.3.1.199
   (11Z,14Z,17Z)-eicosatrienoyl-CoA + H+ + malonyl-CoA => 3-oxo-docosa-13,16,19-all-cis-trienoyl-CoA + CO2 + CoA  (cytosol)
   Genes: ELOVL5 or ELOVL1 or ELOVL7 or ELOVL6
   Evidence: PMID 10970790

33. Very-Long-Chain 3-Oxoacyl Coenzyme A Reductase (HMR_2541), EC 1.1.1.330
   3-oxo-docosa-13,16,19-all-cis-trienoyl-CoA + H+ + NADPH => 3(S)-hydroxy-docosa-13,16,19-all-cis-trienoyl-CoA + NADP+  (cytosol)
   Genes: HSD17B12
   Evidence: PMID 10970790

34. Very-Long-Chain (3R)-3-Hydroxyacyl Coenzyme A Dehydratase (HMR_2542), EC 4.2.1.134
   3(S)-hydroxy-docosa-13,16,19-all-cis-trienoyl-CoA => H2O + trans,cis,cis,cis-2,13,16,19-docosatetraenoyl-CoA  (cytosol)
   Genes: HACD3 or HIGD2A or HACD1 or HACD2
   Evidence: PMID 10970790

35. Very-Long-Chain Enoyl Coenzyme A Reductase (HMR_2543), EC 1.3.1.93
   H+ + NADPH + trans,cis,cis,cis-2,13,16,19-docosatetraenoyl-CoA => 13,16,19-docosatrienoyl-CoA + NADP+  (cytosol)
   Genes: TECR
   Evidence: PMID 10970790

36. HMR_2544, EC 1.13.11.34
   EPA + O2 => 5(S)-HpEPE  (cytosol)
   Genes: ALOX5
   Evidence: PMID 10617998

37. HMR_2545
   5(S)-HEPE + H2O <=> 5(S)-HpEPE + 2 H+  (cytosol)
   Evidence: PMID 6330066

38. HMR_2546, EC 1.1.1.184
   5(S)-HEPE + NADP+ <=> 5-oxo-EPE + H+ + NADPH  (cytosol)
   Genes: DHRS4 or CBR1 or CBR3
   Evidence: PMID 8847485

39. HMR_2548, EC 1.1.1.184
   5(S)-HEPE + NADP+ <=> 5-oxo-EPE + H+ + NADPH  (peroxisome)
   Genes: DHRS4 or CBR1 or CBR3
   Evidence: PMID 8847485

40. HMR_2551, EC 3.3.2.6
   H2O + leukotriene A5 <=> leukotriene B5  (cytosol)
   Genes: LTA4H
   Evidence: PMID 6330066, 6096400

41. HMR_2556, EC 2.3.2.2
   H2O + leukotriene C5 <=> glutamate + leukotriene D5  (cytosol)
   Genes: GGT5 or GGT1 or GGT7 or GGTLC3
   Evidence: PMID 6096400, 6330066

42. HMR_2557, EC 1.14.99.1
   EPA + O2 => 15(R)-HpEPE  (cytosol)
   Genes: PTGS2 or PTGS1
   Evidence: PMID 11034610

43. HMR 2560 (HMR_2560)
   15(R)-HEPE + H2O <=> 15(R)-HpEPE + 2 H+  (cytosol)

44. HMR_2561, EC 1.13.11.34
   15(R)-HEPE + O2 => 5(S),6(S)-epoxy-15(R)-HEPE + H2O  (cytosol)
   Genes: ALOX5

45. HMR_2562, EC 3.3.2.9, 3.3.2.10
   5(S),6(S)-epoxy-15(R)-HEPE + H2O => 15-epi-lipoxin B5  (cytosol)
   Genes: EPHX1
   Evidence: PMID 11034610

46. HMR_2563, EC 3.3.2.9, 3.3.2.10
   5(S),6(S)-epoxy-15(R)-HEPE + H2O => 15-epi-lipoxin A5  (cytosol)
   Genes: EPHX1
   Evidence: PMID 11034610

47. HMR_2565, EC 1.13.11.34
   EPA + O2 => 5(S)-HpEPE  (nucleus)
   Genes: ALOX5
   Evidence: PMID 10617998

48. HMR_2566, EC 1.14.99.1
   EPA + O2 => 15(R)-HpEPE  (nucleus)
   Genes: PTGS2 or PTGS1
   Evidence: PMID 11034610

49. HMR_2570, EC 1.14.99.1
   EPA + O2 => 15(R)-HpEPE  (endoplasmic reticulum)
   Genes: PTGS2 or PTGS1
   Evidence: PMID 11034610

50. HMR 2571 (HMR_2571)
   15(R)-HEPE + H2O <=> 15(R)-HpEPE + 2 H+  (endoplasmic reticulum)

51. HMR_2572, EC 1.13.11.34
   15(R)-HEPE + O2 => 5(S),6(S)-epoxy-15(R)-HEPE + H2O  (endoplasmic reticulum)
   Genes: ALOX5
   Evidence: PMID 11034610

52. HMR_2573, EC 3.3.2.9, 3.3.2.10
   5(S),6(S)-epoxy-15(R)-HEPE + H2O => 15-epi-lipoxin A5  (endoplasmic reticulum)
   Genes: EPHX1
   Evidence: PMID 11034610

53. HMR_2574, EC 3.3.2.9, 3.3.2.10
   5(S),6(S)-epoxy-15(R)-HEPE + H2O => 15-epi-lipoxin B5  (endoplasmic reticulum)
   Genes: EPHX1
   Evidence: PMID 11034610

54. HMR_2576, EC 1.14.99.1
   EPA + O2 => 15(R)-HpEPE  (peroxisome)
   Genes: PTGS2 or PTGS1
   Evidence: PMID 11034610

55. HMR_2577
   15(R)-HEPE + H2O <=> 15(R)-HpEPE + 2 H+  (peroxisome)

56. HMR_2578, EC 1.13.11.34
   15(R)-HEPE + O2 => 5(S),6(S)-epoxy-15(R)-HEPE + H2O  (peroxisome)
   Genes: ALOX5

57. HMR_2579, EC 3.3.2.9, 3.3.2.10
   5(S),6(S)-epoxy-15(R)-HEPE + H2O => 15-epi-lipoxin A5  (peroxisome)
   Genes: EPHX1
   Evidence: PMID 11034610

58. HMR_2580, EC 3.3.2.9, 3.3.2.10
   5(S),6(S)-epoxy-15(R)-HEPE + H2O => 15-epi-lipoxin B5  (peroxisome)
   Genes: EPHX1
   Evidence: PMID 11034610

59. Prostaglandin-Endoperoxide Synthase (HMR_2581), EC 1.14.99.1
   EPA + H+ + NADPH + O2 => H2O + NADP+ + PGH3  (cytosol)
   Genes: PTGS2 or PTGS1 or TBCB

60. HMR_2583, EC 5.3.99.3
   PGH3 <=> prostaglandin E3  (cytosol)
   Genes: PTGES3 or PTGES2 or PTGES
   Evidence: PMID 12234478

61. HMR_2582, EC 1.14.99.1
   EPA + H+ + NADPH + O2 => H2O + NADP+ + PGH3  (nucleus)
   Genes: PTGS2 or PTGS1 or TBCB

62. HMR_2584, EC 5.3.99.3
   PGH3 <=> prostaglandin E3  (nucleus)
   Genes: PTGES3 or PTGES2 or PTGES
   Evidence: PMID 12234478

63. HMR_2586, EC 1.13.11.34
   (18R)-HEPE + O2 => 5,6-epoxy,(18R)-HEPE + H2O  (cytosol)
   Genes: ALOX5

64. HMR_2588, EC 1.13.11.34
   (18R)-hydroxy-(5Z,8Z,11Z,14Z,16E)-eicosapentaenoic acid + O2 <=> 5,6-epoxy,(18R)-HEPE + H2O  (cytosol)
   Genes: ALOX5
   Evidence: PMID 11034610

Genes: FADS2, FADS1, FADS3, ELOVL5, ELOVL1, ELOVL7, ELOVL6, HSD17B12, HACD3, HIGD2A, HACD1, HACD2, TECR, ACOX3, ACOX1, HADHA, EHHADH, ECI1, ECI2, ACAA1, HSD17B4, MYO5B, ALOX5, DHRS4, CBR1, CBR3, LTA4H, GGT5, GGT1, GGT7, GGTLC3, PTGS2, PTGS1, EPHX1, TBCB, PTGES3, PTGES2, PTGES